Auxin biosynthesis|Tryptophan synthesis in an organism or community that the file does not name
Subsystem of MEint885Balanced (celawson87/reverseEcology), a genome-scale metabolic model of an organism or community that the file does not name. It holds 3 reactions and 2 genes.

1. (1S,2R)-1-C-(indol-3-yl)glycerol 3-phosphate, EC 4.1.2.8, 4.2.1.20
   Indoleglycerol phosphate <=> Glyceraldehyde3-phosphate + indol  (cytoplasm)
   Genes: kb|g.236093.CDS.59 and kb|g.236093.CDS.58

2. L-Serine hydro-lyase (adding indoleglycerol-phosphate), EC 4.2.1.20
   indol + L-Serine => H2O + L-Tryptophan  (cytoplasm)
   Genes: kb|g.236093.CDS.59 and kb|g.236093.CDS.58

3. L-Serine hydro-lyase (adding indoleglycerol-phosphate), EC 4.2.1.20
   Indoleglycerol phosphate + L-Serine => H2O + Glyceraldehyde3-phosphate + L-Tryptophan  (cytoplasm)
   Genes: kb|g.236093.CDS.59 and kb|g.236093.CDS.58